Isoquinoline alkaloid biosynthesis in Candidatus Liberibacter asiaticus str. gxpsy
Subsystem of Path2Models BMID000000142567, a genome-scale metabolic model of Candidatus Liberibacter asiaticus str. gxpsy. It holds 2 reactions and 1 gene.
The model assigns no subsystems; reactions are grouped by the KEGG pathway of their KEGG reaction, so a group may be only a fragment of its pathway. Arrows are two-way because the pipeline did not curate directions.

1. L-tyrosine:2-oxoglutarate aminotransferase (MNXR32524_i), EC 2.6.1.1, 2.6.1.5, 2.6.1.57, 2.6.1.9
   2-oxoglutarate + L-tyrosine zwitterion <-> 3-(4-hydroxyphenyl)pyruvate + L-glutamate  (intracellular)
   Genes: WSI_02950

2. L-Tyrosine:oxygen oxidoreductase (deaminating) (MNXR14134_i), EC 1.4.3.2
   H(+) + H2O + dioxygen + L-tyrosine zwitterion <-> H(+) + NH4(+) + 3-(4-hydroxyphenyl)pyruvate + hydrogen peroxide  (intracellular)
   Genes: WSI_02950